Cardiolipin Biosynthesis CL(18:1(9Z)/22:5(7Z,10Z,13Z,16Z,19Z)/22:6(4Z,7Z,10Z,13Z,16Z,19Z)/22:5(4Z,7Z,10Z,13Z,16Z)) (SMP0079432, PW080448)

Organism: Bos taurus
Category: Metabolic
Propagated by homology from PW030111

Reactions:
1. NADH + Dihydroxyacetone phosphate + Hydrogen Ion => NAD + Glycerol 3-phosphate; catalysed by Glycerol-3-phosphate dehydrogenase [NAD(+)], cytoplasmic (GPD1)
2. Oleoyl-CoA + Glycerol 3-phosphate => Coenzyme A + LPA(18:1(9Z)/0:0); catalysed by Dihydroxyacetone phosphate acyltransferase (GNPAT)
3. Clupanodonoyl-CoA + LPA(18:1(9Z)/0:0) => Coenzyme A + PA(18:1(9Z)/22:5(7Z,10Z,13Z,16Z,19Z)); catalysed by 1-acyl-sn-glycerol-3-phosphate acyltransferase delta (AGPAT4)
4. Transport: PA(18:1(9Z)/22:5(7Z,10Z,13Z,16Z,19Z)) [Mitochondrial Outer Membrane] => PA(18:1(9Z)/22:5(7Z,10Z,13Z,16Z,19Z)) [Mitochondrial Inner Membrane]
5. Cytidine triphosphate + PA(18:1(9Z)/22:5(7Z,10Z,13Z,16Z,19Z)) => CDP-DG(18:1(9Z)/22:5(7Z,10Z,13Z,16Z,19Z)) + Pyrophosphate; catalysed by Phosphatidate cytidylyltransferase 2 (CDS2); EC 2.7.7.41
6. CDP-DG(18:1(9Z)/22:5(7Z,10Z,13Z,16Z,19Z)) + Glycerol 3-phosphate => Cytidine monophosphate + PGP(18:1(9Z)/22:5(7Z,10Z,13Z,16Z,19Z)); catalysed by CDP-diacylglycerol--glycerol-3-phosphate 3-phosphatidyltransferase, mitochondrial (PGS1); EC 2.7.8.5
7. Water + PGP(18:1(9Z)/22:5(7Z,10Z,13Z,16Z,19Z)) => PG(18:1(9Z)/22:5(7Z,10Z,13Z,16Z,19Z)) + Phosphate; catalysed by Protein tyrosine phosphatase, mitochondrial 1 (PTPMT1)
8. PG(18:1(9Z)/22:5(7Z,10Z,13Z,16Z,19Z)) + CDP-DG(22:6(4Z,7Z,10Z,13Z,16Z,19Z)/22:5(4Z,7Z,10Z,13Z,16Z)) => Cytidine monophosphate + CL(18:1(9Z)/22:5(7Z,10Z,13Z,16Z,19Z)/22:6(4Z,7Z,10Z,13Z,16Z,19Z)/22:5(4Z,7Z,10Z,13Z,16Z)); catalysed by CRLS1 protein (CRLS1)

Linked pathways:
Glycolysis via Dihydroxyacetone phosphate

Proteins:
Glycerol-3-phosphate dehydrogenase [NAD(+)], cytoplasmic (GPD1, Q5EA88); Phosphatidate cytidylyltransferase 2 (CDS2, A0JNC1); Dihydroxyacetone phosphate acyltransferase (GNPAT, A4IF87); CDP-diacylglycerol--glycerol-3-phosphate 3-phosphatidyltransferase, mitochondrial (PGS1, Q2KJ28); CRLS1 protein (CRLS1, A5PJS7); Protein tyrosine phosphatase, mitochondrial 1 (PTPMT1, Q2NKZ7); 1-acyl-sn-glycerol-3-phosphate acyltransferase delta (AGPAT4, Q5E9R2)

Metabolites:
CDP-DG(18:1(9Z)/22:5(7Z,10Z,13Z,16Z,19Z)); CDP-DG(22:6(4Z,7Z,10Z,13Z,16Z,19Z)/22:5(4Z,7Z,10Z,13Z,16Z)); CL(18:1(9Z)/22:5(7Z,10Z,13Z,16Z,19Z)/22:6(4Z,7Z,10Z,13Z,16Z,19Z)/22:5(4Z,7Z,10Z,13Z,16Z)); Clupanodonoyl-CoA; Coenzyme A; Cytidine monophosphate; Cytidine triphosphate; Dihydroxyacetone phosphate; Glycerol 3-phosphate; Hydrogen Ion; LPA(18:1(9Z)/0:0); NAD; NADH; Oleoyl-CoA; PA(18:1(9Z)/22:5(7Z,10Z,13Z,16Z,19Z)); PG(18:1(9Z)/22:5(7Z,10Z,13Z,16Z,19Z)); PGP(18:1(9Z)/22:5(7Z,10Z,13Z,16Z,19Z)); Phosphate; Pyrophosphate; Water

Description:
Cardiolipin (CL) is an important component of the inner mitochondrial membrane where it constitutes about 20% of the total lipid composition. It is essential for the optimal function of numerous enzymes that are involved in mitochondrial energy metabolism. (Wikipedia) Cardiolipin biosynthesis occurs mainly in the mitochondria, but there also exists an alternative synthesis route for CDP-diacylglycerol that takes place in the endoplasmic reticulum. This second route may supplement this pathway. All membrane-localized enzymes are coloured dark green in the image. First, dihydroxyacetone phosphate (or glycerone phosphate) from glycolysis is used by the cytosolic enzyme glycerol-3-phosphate dehydrogenase [NAD(+)] to synthesize sn-glycerol 3-phosphate. Second, the mitochondrial outer membrane enzyme glycerol-3-phosphate acyltransferase esterifies an acyl-group to the sn-1 position of sn-glycerol 3-phosphate to form 1-acyl-sn-glycerol 3-phosphate (lysophosphatidic acid or LPA). Third, the enzyme 1-acyl-sn-glycerol-3-phosphate acyltransferase converts LPA into phosphatidic acid (PA or 1,2-diacyl-sn-glycerol 3-phosphate) by esterifying an acyl-group to the sn-2 position of the glycerol backbone. PA is then transferred to the inner mitochondrial membrane to continue cardiolipin synthesis. Fourth, magnesium-dependent phosphatidate cytidylyltransferase catalyzes the conversion of PA into CDP-diacylglycerol. Fifth, CDP-diacylglycerol--glycerol-3-phosphate 3-phosphatidyltransferase synthesizes phosphatidylglycerophosphate (PGP). Sixth, phosphatidylglycerophosphatase and protein-tyrosine phosphatase dephosphorylates PGP to form phosphatidylglycerol (PG). Last, cardiolipin synthase catalyzes the synthesis of cardiolipin by transferring a phosphatidyl group from a second CDP-diacylglycerol to PG. It requires a divalent metal cation cofactor.

References:
PMID 22409430